Transport reactions in Homo sapiens (part 12 of 22)
Subsystem of blankName (saracardoso/Metabolic_Models), a genome-scale metabolic model of Homo sapiens. It holds 4034 reactions and 586 genes.

1834. MAR08849
   3,5,3-triiodothyronine-4-sulfate [cytosol] -> 3,5,3-triiodothyronine-4-sulfate [extracellular]
   MetaNetX MNXR104936 Closed in the default model.

1835. MAR08850
   ATP [cytosol] + H2O [cytosol] + testosterone glucuronide [cytosol] -> ADP [cytosol] + H+ [cytosol] + Pi [cytosol] + testosterone glucuronide [extracellular]
   Genes: ABCC1
   MetaNetX MNXR104955 Closed in the default model.

1836. MAR08852
   testosterone [cytosol] <-> testosterone [extracellular]
   MetaNetX MNXR104959

1837. MAR08853
   3 Na+ [extracellular] + thiosulfate [extracellular] -> 3 Na+ [cytosol] + thiosulfate [cytosol]
   Genes: SLC13A1
   MetaNetX MNXR104967 Closed in the default model.

1838. MAR08854
   thromboxane A2 [cytosol] <-> thromboxane A2 [extracellular]
   MetaNetX MNXR104980

1839. MAR08861
   H2O [cytosol] + urea [cytosol] -> H2O [extracellular] + urea [extracellular]
   Genes: SLC14A2 or SLC14A1
   MetaNetX MNXR105156 Closed in the default model.

1840. MAR08863
   12-hydroxydodecanoic acid [cytosol] -> 12-hydroxydodecanoic acid [extracellular]
   MetaNetX MNXR105219 Closed in the default model.

1841. MAR08864
   14-hydroxytetradecanoic acid [cytosol] -> 14-hydroxytetradecanoic acid [extracellular]
   MetaNetX MNXR105222 Closed in the default model.

1842. MAR08865
   16-hydroxyhexadecanoic acid [cytosol] -> 16-hydroxyhexadecanoic acid [extracellular]
   MetaNetX MNXR105220 Closed in the default model.

1843. MAR08866
   19-hydroxytestosterone [cytosol] -> 19-hydroxytestosterone [extracellular]
   MetaNetX MNXR105221 Closed in the default model.

1844. MAR08869
   aflatoxin B1-exo-8,9-epoxide [cytosol] <-> aflatoxin B1-exo-8,9-epoxide [extracellular]
   MetaNetX MNXR97869

1845. MAR08870
   estradiol-17beta [cytosol] <-> estradiol-17beta [extracellular]
   MetaNetX MNXR97956

1846. MAR08873
   IV3NeuAc,III3Fuc-nLc4Cer [cytosol] -> IV3NeuAc,III3Fuc-nLc4Cer [extracellular]
   MetaNetX MNXR99684 Closed in the default model.

1847. MAR08878
   globoside [cytosol] <-> globoside [extracellular]
   MetaNetX MNXR100060

1848. MAR08881
   GD1beta [cytosol] -> GD1beta [extracellular]
   MetaNetX MNXR100081 Closed in the default model.

1849. MAR08883
   GD1c [cytosol] <-> GD1c [extracellular]
   MetaNetX MNXR100084

1850. MAR08889
   betaine [extracellular] + 2 Na+ [extracellular] -> betaine [cytosol] + 2 Na+ [cytosol]
   Genes: SLC6A12 Closed in the default model.

1851. MAR08892, EC 3.6.3.10
   ATP [cytosol] + H2O [cytosol] + K+ [extracellular] -> ADP [cytosol] + H+ [cytosol] + K+ [cytosol] + Pi [cytosol]
   Genes: (ATP4A and ATP4B) or (ATP12A and ATP4B)
   MetaNetX MNXR100657 Closed in the default model.

1852. MAR08893
   glycerate [cytosol] -> glycerate [extracellular]

1853. MAR08896
   GP1calpha [cytosol] -> GP1calpha [extracellular]
   MetaNetX MNXR100394 Closed in the default model.

1854. MAR08898
   GP1c [cytosol] -> GP1c [extracellular]
   MetaNetX MNXR100396 Closed in the default model.

1855. MAR08899
   GQ1balpha [cytosol] <-> GQ1balpha [extracellular]
   MetaNetX MNXR100424

1856. MAR08901
   GQ1b [cytosol] <-> GQ1b [extracellular]
   MetaNetX MNXR100426

1857. MAR08903
   GT1a [cytosol] -> GT1a [extracellular]
   MetaNetX MNXR100439 Closed in the default model.

1858. MAR08905
   4-hydroxy-17beta-estradiol [cytosol] <-> 4-hydroxy-17beta-estradiol [extracellular]
   MetaNetX MNXR100610

1859. MAR08907
   4-hydroxyphenylacetate [cytosol] <-> 4-hydroxyphenylacetate [extracellular]
   Rhea 33178, 33175; MetaNetX MNXR95054

1860. MAR08913
   lactose [Golgi apparatus] -> lactose [cytosol]
   MetaNetX MNXR101027 Closed in the default model.

1861. MAR08763
   lactose [cytosol] -> lactose [lysosome]
   MetaNetX MNXR101027 Closed in the default model.

1862. MAR08925
   Na+ [extracellular] + NH3 [cytosol] -> Na+ [cytosol] + NH3 [extracellular]
   Genes: SLC9A3 or SLC9A1 or SLC9A2
   MetaNetX MNXR101916 Closed in the default model.

1863. MAR08927
   (1R,2S)-naphthalene 1,2-oxide [cytosol] <-> (1R,2S)-naphthalene 1,2-oxide [extracellular]
   MetaNetX MNXR102194

1864. MAR08931
   progesterone [cytosol] <-> progesterone [extracellular]
   MetaNetX MNXR103168

1865. MAR09173
   XTP [cytosol] <-> XTP [extracellular]

1866. MAR09175
   itaconate [cytosol] -> itaconate [extracellular] Closed in the default model.

1867. MAR09176
   estriol [cytosol] <-> estriol [extracellular]

1868. MAR09182
   D-arginine [cytosol] <-> D-arginine [extracellular]

1869. MAR09183
   ADP-glucose [cytosol] -> ADP-glucose [extracellular] Closed in the default model.

1870. MAR09184
   ADP-mannose [cytosol] -> ADP-mannose [extracellular] Closed in the default model.

1871. MAR09185
   D-ribulose [cytosol] -> D-ribulose [extracellular] Closed in the default model.

1872. MAR09187
   glucose-1,6-bisphosphate [cytosol] <-> glucose-1,6-bisphosphate [extracellular]

1873. MAR09188
   hyodeoxycholate [cytosol] -> hyodeoxycholate [extracellular] Closed in the default model.

1874. MAR09189
   glycodeoxycholate [cytosol] -> glycodeoxycholate [extracellular] Closed in the default model.

1875. MAR09192
   adrenaline [cytosol] -> adrenaline [extracellular]
   Genes: SLC22A2 or SLC29A4 or SLC22A1 Closed in the default model.

1876. MAR09193
   agmatine [cytosol] <-> agmatine [extracellular]
   Genes: SLC22A2

1877. MAR09608
   lipoic acid [extracellular] + 2 Na+ [extracellular] -> lipoic acid [cytosol] + 2 Na+ [cytosol]
   Genes: SLC5A6

1878. MAR09610
   Na+ [extracellular] + succinate [extracellular] -> Na+ [cytosol] + succinate [cytosol]
   Genes: SLC13A2

1879. MAR09636
   L-iduronic acid [cytosol] -> L-iduronic acid [extracellular]

1880. MAR09638
   4-aminobutanal [cytosol] <-> 4-aminobutanal [extracellular]

1881. MAR09639
   alloxan [cytosol] -> alloxan [extracellular] Closed in the default model.

1882. MAR09641
   sphingosine [cytosol] <-> sphingosine [extracellular]

1883. MAR09642
   ADP-ribose-2-phosphate [cytosol] -> ADP-ribose-2-phosphate [extracellular] Closed in the default model.

1884. MAR09643
   G00040 [cytosol] <-> G00040 [extracellular]

1885. MAR09644
   G00079 [cytosol] <-> G00079 [extracellular]

1886. MAR09645
   G00082 [cytosol] -> G00082 [extracellular] Closed in the default model.

1887. MAR09647
   V3(NeuAc)2-Gb5Cer [cytosol] <-> V3(NeuAc)2-Gb5Cer [extracellular]

1888. MAR09651
   G00086 [cytosol] -> G00086 [extracellular] Closed in the default model.

1889. MAR09652
   homovanillate [cytosol] -> homovanillate [extracellular] Closed in the default model.

1890. MAR09656
   4-hydroxyretinoic acid [cytosol] -> 4-hydroxyretinoic acid [extracellular] Closed in the default model.

1891. MAR09657
   3-deoxy-D-glycero-D-galacto-2-nonulosonic acid [cytosol] -> 3-deoxy-D-glycero-D-galacto-2-nonulosonic acid [extracellular] Closed in the default model.

1892. MAR09659
   eumelanin [cytosol] -> eumelanin [extracellular] Closed in the default model.

1893. MAR09720
   dolichol [cytosol] -> dolichol [extracellular] Closed in the default model.

1894. MAR09728
   glycogen [cytosol] <-> glycogen [extracellular]

1895. MAR04312
   D-glucitol [cytosol] <-> D-glucitol [extracellular]
   Genes: ARCN1 or COPE or COPA or COPB1 or COPG2 or COPG1 or COPB2

1896. MAR08430
   creatine-phosphate [mitochondria] -> creatine-phosphate [cytosol]
   MetaNetX MNXR102417 Closed in the default model.

1897. Transport of Creatine Phosphate, Extracellular (Assumed Diffusion)
   creatine-phosphate [cytosol] -> creatine-phosphate [extracellular] Closed in the default model.

1898. MAR08070
   (S)-3-sulfolactate [mitochondria] -> (S)-3-sulfolactate [cytosol]

1899. MAR08071
   (S)-3-sulfolactate [cytosol] -> (S)-3-sulfolactate [extracellular]
   MetaNetX MNXR104441

1900. MAR09015
   SAM [cytosol] -> SAM [mitochondria]
   Genes: SLC25A26
   Evidence: PMID 14674884 Closed in the default model.

1901. MAR09019
   CDP [cytosol] -> CDP [mitochondria]

1902. MAR00166
   pentanoyl-CoA [cytosol] <-> pentanoyl-CoA [mitochondria]

1903. MAR00172
   heptanoyl-CoA [cytosol] -> heptanoyl-CoA [mitochondria] Closed in the default model.

1904. MAR00175
   octanoyl-CoA [cytosol] <-> octanoyl-CoA [mitochondria]

1905. MAR00178
   nonanoyl-CoA [cytosol] -> nonanoyl-CoA [mitochondria] Closed in the default model.

1906. MAR00182
   decanoyl-CoA [cytosol] <-> decanoyl-CoA [mitochondria]

1907. MAR00185
   undecanoyl-CoA [cytosol] -> undecanoyl-CoA [mitochondria] Closed in the default model.

1908. MAR00578
   acyl-CoA pool [cytosol] -> acyl-CoA pool [mitochondria]
   Evidence: PMID 1550861

1909. MAR00587
   CL pool [cytosol] <-> CL pool [mitochondria]

1910. MAR00962
   5(S)-HPETE [cytosol] <-> 5(S)-HPETE [mitochondria]

1911. MAR01145
   5-oxo-6-trans-LTB4 [cytosol] <-> 5-oxo-6-trans-LTB4 [mitochondria]

1912. MAR01173
   3-oxo-10(R)-hydroxy-octadeca-(6E,8E,12Z)-trienoate [cytosol] <-> 3-oxo-10(R)-hydroxy-octadeca-(6E,8E,12Z)-trienoate [mitochondria]

1913. MAR01187
   5-oxo-(6E)-12-epi-LTB4 [cytosol] <-> 5-oxo-(6E)-12-epi-LTB4 [mitochondria]

1914. MAR01215
   3-oxo-10(S)-hydroxy-octadeca-(6E,8E,12Z)-trienoate [cytosol] <-> 3-oxo-10(S)-hydroxy-octadeca-(6E,8E,12Z)-trienoate [mitochondria]

1915. MAR01243
   20-COOH-10,11-dihydro-LTB4 [cytosol] -> 20-COOH-10,11-dihydro-LTB4 [mitochondria] Closed in the default model.

1916. MAR01267
   10,11-dihydro-LTB4-CoA [cytosol] -> 10,11-dihydro-LTB4-CoA [mitochondria] Closed in the default model.

1917. MAR01284
   10,11-dihydro-12-epi-LTB4 [cytosol] <-> 10,11-dihydro-12-epi-LTB4 [mitochondria]

1918. MAR01572
   HMG-CoA [cytosol] <-> HMG-CoA [mitochondria]
   MetaNetX MNXR100661

1919. MAR01602
   5beta-cholestan-3alpha,7alpha,12alpha-triol [cytosol] <-> 5beta-cholestan-3alpha,7alpha,12alpha-triol [mitochondria]
   Evidence: PMID 12543708
   MetaNetX MNXR105242, MNXR125293

1920. MAR01925
   cholesterol-STAR [cytosol] -> cholesterol-STAR [mitochondria] Closed in the default model.

1921. MAR01930
   isocaproic-aldehyde [mitochondria] -> isocaproic-aldehyde [cytosol]
   MetaNetX MNXR125315

1922. MAR08100
   isocaproic-aldehyde [cytosol] <-> isocaproic-aldehyde [extracellular]
   MetaNetX MNXR95036

1923. MAR01936
   pregnenolone [cytosol] <-> pregnenolone [mitochondria]
   MetaNetX MNXR103167

1924. MAR01994
   11-deoxycortisol [cytosol] -> 11-deoxycortisol [mitochondria]
   Evidence: PMID 15583024
   MetaNetX MNXR125313 Closed in the default model.

1925. MAR01997
   cortisol [cytosol] <-> cortisol [mitochondria]
   MetaNetX MNXR125314

1926. MAR02008
   11-deoxycorticosterone [cytosol] -> 11-deoxycorticosterone [mitochondria]
   Evidence: PMID 15583024
   MetaNetX MNXR125312

1927. MAR02012
   aldosterone [mitochondria] -> aldosterone [cytosol]

1928. MAR02013
   aldosterone [cytosol] <-> aldosterone [extracellular]

1929. MAR02065
   estrone-2,3-quinone [cytosol] <-> estrone-2,3-quinone [mitochondria]

1930. MAR02080
   estrone-3,4-quinone [cytosol] <-> estrone-3,4-quinone [mitochondria]

1931. MAR02094
   17beta-estradiol-3,4-quinone [cytosol] + H+ [inner mitochondria] -> 17beta-estradiol-3,4-quinone [mitochondria] + H+ [mitochondria]

1932. MAR02105
   17beta-estradiol-2,3-quinone [cytosol] <-> 17beta-estradiol-2,3-quinone [mitochondria]

1933. MAR03762
   2-methyl-3-oxopropanoate [cytosol] -> 2-methyl-3-oxopropanoate [mitochondria] Closed in the default model.

1934. MAR03789
   methylmalonate [cytosol] <-> methylmalonate [mitochondria]

1935. MAR03818
   L-glutamate 5-semialdehyde [cytosol] -> L-glutamate 5-semialdehyde [mitochondria] Closed in the default model.

1936. MAR03946
   H2O2 [cytosol] -> H2O2 [mitochondria]
   MetaNetX MNXR98640 Closed in the default model.

1937. MAR03954
   aminoacetone [mitochondria] -> aminoacetone [cytosol]
   MetaNetX MNXR95150

1938. Assumed Passive Diffusion into Extracellular Space
   aminoacetone [extracellular] <-> aminoacetone [cytosol]

1939. MAR04205
   thiamin-PP [cytosol] + H+ [inner mitochondria] -> H+ [mitochondria] + thiamin-PP [mitochondria] Closed in the default model.

1940. MAR04266
   nicotinamide D-ribonucleotide [cytosol] -> nicotinamide D-ribonucleotide [mitochondria] Closed in the default model.

1941. MAR04684
   phenylacetaldehyde [cytosol] + H+ [inner mitochondria] -> H+ [mitochondria] + phenylacetaldehyde [mitochondria] Closed in the default model.

1942. MAR04720
   pantetheine [cytosol] <-> pantetheine [mitochondria]
   MetaNetX MNXR105410

1943. MAR04729
   N-pantothenoylcysteine [cytosol] -> N-pantothenoylcysteine [mitochondria]
   MetaNetX MNXR105422 Closed in the default model.

1944. MAR04738
   2-aminoadipate 6-semialdehyde [cytosol] + L-2-aminoadipate [mitochondria] -> 2-aminoadipate 6-semialdehyde [mitochondria] + L-2-aminoadipate [cytosol]
   MetaNetX MNXR106331 Closed in the default model.

1945. MAR04754
   protoporphyrinogen IX [cytosol] -> protoporphyrinogen IX [mitochondria]
   Genes: ABCB6
   MetaNetX MNXR103127 Closed in the default model.

1946. MAR04756
   protoporphyrin [cytosol] <-> protoporphyrin [mitochondria]
   Genes: ABCB6

1947. MAR04760
   heme [cytosol] <-> heme [mitochondria]
   Genes: ABCB6
   Evidence: PMID 17785948
   MetaNetX MNXR102625

1948. MAR04843
   GDP [cytosol] + GTP [mitochondria] -> GDP [mitochondria] + GTP [cytosol]
   Genes: ALDH3A1 or ALDH3B2 or ALDH1A3
   Evidence: PMID 11078702
   MetaNetX MNXR105390 Closed in the default model.

1949. MAR04850
   dUMP [mitochondria] -> dUMP [cytosol]
   Evidence: PMID 12657464, 14519855, 16194150
   MetaNetX MNXR97813 Closed in the default model.

1950. MAR07859
   dUMP [cytosol] <-> dUMP [nucleus]
   MetaNetX MNXR97813

1951. MAR04870
   malonate [cytosol] + Pi [mitochondria] -> malonate [mitochondria] + Pi [cytosol]
   Genes: SLC25A10
   Evidence: PMID 14598172, 10585886, 4424886, 4441366, 5099217, 8329439
   MetaNetX MNXR105397 Closed in the default model.

1952. MAR04871
   malonate [cytosol] + sulfate [mitochondria] -> malonate [mitochondria] + sulfate [cytosol]
   Genes: SLC25A10
   Evidence: PMID 14598172, 10585886, 4424886, 4441366, 5099217, 8329439
   MetaNetX MNXR105398 Closed in the default model.

1953. MAR04872
   malonate [cytosol] + sulfite [mitochondria] -> malonate [mitochondria] + sulfite [cytosol]
   Genes: SLC25A10
   Evidence: PMID 14598172, 10585886, 4424886, 4441366, 5099217, 8329439
   MetaNetX MNXR105399 Closed in the default model.

1954. MAR04874
   NH3 [cytosol] <-> NH3 [mitochondria]
   Evidence: PMID 3888072
   MetaNetX MNXR101950

1955. MAR04888
   H2O [cytosol] -> H2O [mitochondria]
   Genes: AQP8
   Evidence: PMID 3888072, 4684694
   Rhea 29670, 29667; MetaNetX MNXR98641 Closed in the default model.

1956. MAR04898
   O2 [cytosol] <-> O2 [mitochondria]
   MetaNetX MNXR102090

1957. MAR04905
   ATP [cytosol] + Pi [mitochondria] -> ATP [mitochondria] + Pi [cytosol]
   Evidence: PMID 8132483
   MetaNetX MNXR105401

1958. MAR04914
   CoA [cytosol] <-> CoA [mitochondria]
   Genes: SLC25A16 or SLC25A42
   Evidence: PMID 14598172, 19429682
   MetaNetX MNXR96815

1959. MAR04922
   CO2 [cytosol] -> CO2 [mitochondria]
   Evidence: PMID 3888072, 911815
   MetaNetX MNXR96810 Closed in the default model.

1960. MAR04951
   urea [cytosol] <-> urea [mitochondria]
   Genes: AQP9
   Evidence: PMID 10505683, 10747366, 11546670, 12571750, 12856182, 8514890, 9124577
   Rhea 32802, 32799; MetaNetX MNXR105156

1961. MAR04979
   thymine [cytosol] -> thymine [mitochondria]
   Evidence: PMID 12838422, 168203, 3728675, 8438778, 12006583, 14747464, 16595656, 17187757, 17279066, 6778226, 7479738, 7419607, 1260500
   MetaNetX MNXR104853 Closed in the default model.

1962. MAR04998
   dGMP [mitochondria] -> dGMP [cytosol]
   MetaNetX MNXR97322 Closed in the default model.

1963. MAR05014
   dihydrothymine [mitochondria] -> dihydrothymine [cytosol]
   Evidence: PMID 1260500
   MetaNetX MNXR105411 Closed in the default model.

1964. Transport of 5, 6-Dihydrothymine, Sodium Symport, EC 3.1.1.4
   dihydrothymine [cytosol] + Na+ [cytosol] -> Na+ [extracellular] + dihydrothymine [extracellular] Closed in the default model.

1965. Transport of 5, 6-Dihydrothymine, Diffusion, EC 3.1.1.4
   dihydrothymine [cytosol] -> dihydrothymine [extracellular] Closed in the default model.

1966. MAR05022
   NH4+ [cytosol] -> NH4+ [mitochondria]
   Genes: RHAG or RHBG or RHCG
   Rhea 28750, 28747; MetaNetX MNXR101950 Closed in the default model.

1967. MAR05036
   guanosine [mitochondria] -> guanosine [cytosol]
   Genes: SLC29A1
   Evidence: PMID 12838422, 12006583, 14747464, 16595656, 17187757, 17279066, 7479738
   MetaNetX MNXR100433

1968. MAR05037
   guanosine [cytosol] <-> guanosine [extracellular]
   Genes: SLC29A1 or SLC29A2
   Evidence: PMID 12838422, 12006583, 14747464, 16595656, 17187757, 17279066, 7479738
   MetaNetX MNXR100433

1969. MAR05129
   guanosine [extracellular] + Na+ [extracellular] -> guanosine [cytosol] + Na+ [cytosol]
   Genes: SLC28A2 or SLC28A3
   Evidence: PMID 12856181, 10772724
   MetaNetX MNXR100435 Closed in the default model.

1970. MAR07729
   guanosine [cytosol] <-> guanosine [lysosome]
   Genes: SLC29A3
   MetaNetX MNXR100433

1971. MAR06360
   guanosine [extracellular] + 2 Na+ [extracellular] -> guanosine [cytosol] + 2 Na+ [cytosol]
   Genes: SLC28A3
   Evidence: PMID 12856181
   MetaNetX MNXR100436 Closed in the default model.

1972. Guanosine Transport in via Proton Symport Reversible
   guanosine [extracellular] + H+ [extracellular] -> guanosine [cytosol] + H+ [cytosol]
   Genes: SLC28A3
   Rhea 29586, 29583; MetaNetX MNXR100434 Closed in the default model.

1973. MAR05043
   Pi [cytosol] + H+ [inner mitochondria] -> H+ [mitochondria] + Pi [mitochondria]
   Genes: SLC25A3
   Evidence: PMID 14598172, 18406340, 2670944, 8132483
   MetaNetX MNXR102872

1974. MAR05222
   mitoApo-[ACP] [cytosol] -> mitoApo-[ACP] [mitochondria] Closed in the default model.

1975. MAR05225
   STAR [mitochondria] -> STAR [cytosol] Closed in the default model.

1976. MAR05224
   STAR [cytosol] -> STAR [lysosome] Closed in the default model.

1977. MAR05304
   dTMP [cytosol] <-> dTMP [mitochondria]
   Evidence: PMID 17124168
   MetaNetX MNXR97806

1978. MAR05361
   propanoyl-CoA [cytosol] -> propanoyl-CoA [mitochondria]
   MetaNetX MNXR103102 Closed in the default model.

1979. MAR06328
   ADP [cytosol] + ATP [mitochondria] -> ADP [mitochondria] + ATP [cytosol]
   Genes: SLC25A5 or SLC25A4 or SLC25A6
   Evidence: PMID 1459, 18406340, 8132483, 14598172
   Rhea 35002, 34999; KEGG R00124; MetaNetX MNXR96123 Closed in the default model.

1980. MAR06338
   ATP [mitochondria] + dATP [cytosol] -> ATP [cytosol] + dATP [mitochondria]
   Genes: SLC25A19
   Evidence: PMID 14598172
   MetaNetX MNXR97645 Closed in the default model.

1981. MAR06339
   ATP [mitochondria] + dGTP [cytosol] -> ATP [cytosol] + dGTP [mitochondria]
   Genes: SLC25A19
   Evidence: PMID 14598172
   MetaNetX MNXR97670 Closed in the default model.

1982. MAR06340
   ATP [mitochondria] + dUTP [cytosol] -> ATP [cytosol] + dUTP [mitochondria]
   Genes: SLC25A19
   Evidence: PMID 14598172
   MetaNetX MNXR97656 Closed in the default model.

1983. MAR06341
   ADP [mitochondria] + dATP [cytosol] -> ADP [cytosol] + dATP [mitochondria]
   Genes: SLC25A19
   Evidence: PMID 14598172
   MetaNetX MNXR97638 Closed in the default model.

1984. MAR06342
   ADP [mitochondria] + dGTP [cytosol] -> ADP [cytosol] + dGTP [mitochondria]
   Genes: SLC25A19
   Evidence: PMID 14598172
   MetaNetX MNXR97671 Closed in the default model.

1985. MAR06343
   ADP [mitochondria] + dUTP [cytosol] -> ADP [cytosol] + dUTP [mitochondria]
   Genes: SLC25A19
   Evidence: PMID 14598172
   MetaNetX MNXR97655 Closed in the default model.

1986. MAR06438
   3-carboxy-alpha-chromanol [cytosol] <-> 3-carboxy-alpha-chromanol [mitochondria]

1987. MAR06454
   gamma-carboxyethyl-hydroxychroman [mitochondria] -> gamma-carboxyethyl-hydroxychroman [cytosol]

1988. MAR06469
   13-carboxy-gamma-tocopherol [cytosol] -> 13-carboxy-gamma-tocopherol [mitochondria]

1989. MAR06513
   FAD [mitochondria] + FADH2 [cytosol] -> FAD [cytosol] + FADH2 [mitochondria]
   MetaNetX MNXR105454 Closed in the default model.

1990. MAR06517
   hydrogen-cyanide [cytosol] -> hydrogen-cyanide [mitochondria]
   MetaNetX MNXR96957 Closed in the default model.

1991. MAR06890
   4-hydroxybenzoate [cytosol] <-> 4-hydroxybenzoate [mitochondria]

1992. MAR06902
   all-trans-decaprenyl-diphosphate [cytosol] <-> all-trans-decaprenyl-diphosphate [mitochondria]

1993. MAR07638
   H+ [cytosol] -> H+ [mitochondria]
   Genes: SLC25A14 or UCP1 or SLC25A27 or UCP3 or UCP2
   MetaNetX MNXR100765 Closed in the default model.

1994. MAR07708
   glyoxalate [cytosol] <-> glyoxalate [mitochondria]
   MetaNetX MNXR100306

1995. MAR07757
   succinyl-CoA [cytosol] + H+ [inner mitochondria] -> H+ [mitochondria] + succinyl-CoA [mitochondria]
   Genes: DBI

1996. MAR07769
   SAH [cytosol] + SAM [mitochondria] <-> SAH [mitochondria] + SAM [cytosol]
   Genes: SLC25A26
   Evidence: PMID 14674884
   MetaNetX MNXR95811

1997. MAR07833
   ATP [mitochondria] + dTTP [cytosol] -> ATP [cytosol] + dTTP [mitochondria]
   Genes: SLC25A19
   MetaNetX MNXR97657 Closed in the default model.

1998. MAR07834
   ADP [mitochondria] + dTTP [cytosol] -> ADP [cytosol] + dTTP [mitochondria]
   Genes: SLC25A19
   MetaNetX MNXR97658 Closed in the default model.

1999. MAR07845
   ADP [mitochondria] + dCTP [cytosol] -> ADP [cytosol] + dCTP [mitochondria]
   Genes: SLC25A19
   MetaNetX MNXR97668 Closed in the default model.

2000. MAR07846
   ATP [mitochondria] + dCTP [cytosol] -> ATP [cytosol] + dCTP [mitochondria]
   Genes: SLC25A19
   MetaNetX MNXR97669 Closed in the default model.

2001. MAR07914
   10-formyl-THF-glu(5) [mitochondria] -> 10-formyl-THF-glu(5) [cytosol]
   MetaNetX MNXR94668 Closed in the default model.

2002. MAR07915
   10-formyl-THF-glu(5) [cytosol] -> 10-formyl-THF-glu(5) [lysosome]
   MetaNetX MNXR94668 Closed in the default model.

2003. MAR07917
   10-formyl-THF-glu(6) [mitochondria] -> 10-formyl-THF-glu(6) [cytosol]
   MetaNetX MNXR94669 Closed in the default model.

2004. MAR07918
   10-formyl-THF-glu(6) [cytosol] -> 10-formyl-THF-glu(6) [lysosome]
   MetaNetX MNXR94669 Closed in the default model.

2005. MAR07923
   10-formyl-THF-glu(7) [mitochondria] -> 10-formyl-THF-glu(7) [cytosol]
   MetaNetX MNXR94670

2006. MAR07924
   10-formyl-THF-glu(7) [cytosol] -> 10-formyl-THF-glu(7) [lysosome]
   MetaNetX MNXR94670

2007. MAR07995
   vitamin D2 [cytosol] <-> vitamin D2 [mitochondria]
   MetaNetX MNXR105201

2008. MAR07998
   25-hydroxyvitamin D2 [cytosol] <-> 25-hydroxyvitamin D2 [mitochondria]

2009. MAR08000
   (24R)-24,25-dihydroxycalciol [mitochondria] -> (24R)-24,25-dihydroxycalciol [cytosol] Closed in the default model.

2010. MAR08007
   (24R)-24,25-dihydroxycalciol [cytosol] -> (24R)-24,25-dihydroxycalciol [extracellular] Closed in the default model.

2011. MAR08001
   24R,25-dihyoxyvitamin D2 [mitochondria] -> 24R,25-dihyoxyvitamin D2 [cytosol]

2012. MAR08002
   24R,25-dihyoxyvitamin D2 [cytosol] -> 24R,25-dihyoxyvitamin D2 [extracellular]

2013. MAR08009
   calcidiol [cytosol] <-> calcidiol [mitochondria]

2014. MAR08089
   L-3-amino-isobutanoate [mitochondria] -> L-3-amino-isobutanoate [cytosol]
   Genes: ABAT

2015. MAR08090
   L-3-amino-isobutanoate [cytosol] -> L-3-amino-isobutanoate [extracellular]
   MetaNetX MNXR94853 Closed in the default model.

2016. 3-Amino-Isobutyrate Transport, Sodium Symport
   L-3-amino-isobutanoate [extracellular] + 2 Na+ [extracellular] -> L-3-amino-isobutanoate [cytosol] + 2 Na+ [cytosol]
   Evidence: PMID 21501141, 15058382, 18195088 Closed in the default model.

2017. 3-Amino-Isobutyrate Transport, Proton Symport
   H+ [extracellular] + L-3-amino-isobutanoate [extracellular] <-> H+ [cytosol] + L-3-amino-isobutanoate [cytosol]
   Evidence: PMID 21501141, 15058382, 18195088

2018. MAR08120
   pentaglutamyl-folate(THF) [mitochondria] -> pentaglutamyl-folate(THF) [cytosol]
   MetaNetX MNXR95093 Closed in the default model.

2019. MAR08119
   pentaglutamyl-folate(THF) [cytosol] -> pentaglutamyl-folate(THF) [lysosome]
   MetaNetX MNXR95093 Closed in the default model.

2020. MAR08122
   hexaglutamyl-folate(DHF) [mitochondria] -> hexaglutamyl-folate(DHF) [cytosol]
   MetaNetX MNXR95096 Closed in the default model.

2021. MAR08121
   hexaglutamyl-folate(DHF) [cytosol] -> hexaglutamyl-folate(DHF) [lysosome]
   MetaNetX MNXR95096 Closed in the default model.

2022. MAR08124
   hexaglutamyl-folate(THF) [mitochondria] -> hexaglutamyl-folate(THF) [cytosol]
   MetaNetX MNXR95105 Closed in the default model.

2023. MAR08123
   hexaglutamyl-folate(THF) [cytosol] -> hexaglutamyl-folate(THF) [lysosome]
   MetaNetX MNXR95105 Closed in the default model.

2024. MAR08126
   heptaglutamyl-folate(DHF) [mitochondria] -> heptaglutamyl-folate(DHF) [cytosol]
   MetaNetX MNXR95109

2025. MAR08125
   heptaglutamyl-folate(DHF) [cytosol] -> heptaglutamyl-folate(DHF) [lysosome]
   MetaNetX MNXR95109

2026. MAR08128
   heptaglutamyl-folate(THF) [mitochondria] -> heptaglutamyl-folate(THF) [cytosol]
   MetaNetX MNXR95112

2027. MAR08127
   heptaglutamyl-folate(THF) [cytosol] -> heptaglutamyl-folate(THF) [lysosome]
   MetaNetX MNXR95112

2028. MAR08356
   acetaldehyde [cytosol] -> acetaldehyde [mitochondria]
   MetaNetX MNXR95212 Closed in the default model.

2029. MAR08411
   O2- [cytosol] -> O2- [mitochondria]
   MetaNetX MNXR102089 Closed in the default model.

2030. MAR08505
   lactaldehyde [cytosol] -> lactaldehyde [mitochondria] Closed in the default model.

2031. MAR08510
   (R)-S-lactoylglutathione [cytosol] <-> (R)-S-lactoylglutathione [mitochondria]

2032. MAR08562
   indole-3-acetaldehyde [cytosol] -> indole-3-acetaldehyde [mitochondria] Closed in the default model.

2033. MAR08614
   cob(II)alamin [cytosol] -> cob(II)alamin [mitochondria]
   Genes: MMAA
   MetaNetX MNXR96476

2034. MAR08627
   N-acetyl-L-aspartate [mitochondria] -> N-acetyl-L-aspartate [cytosol]
   MetaNetX MNXR101807 Closed in the default model.

2035. Transport of N-Acetyl-L-Aspartate
   3 Na+ [cytosol] + N-acetyl-L-aspartate [cytosol] -> 3 Na+ [extracellular] + N-acetyl-L-aspartate [extracellular]
   Evidence: PMID 15836629 Closed in the default model.

2036. MAR08680
   corticosterone [cytosol] -> corticosterone [mitochondria]
   MetaNetX MNXR96918 Closed in the default model.

2037. MAR08776
   hydroxypyruvate [cytosol] -> hydroxypyruvate [mitochondria] Closed in the default model.

2038. MAR08848
   thiocyanate [mitochondria] -> thiocyanate [cytosol]
   MetaNetX MNXR104749 Closed in the default model.

2039. MAR06514
   thiocyanate [cytosol] <-> thiocyanate [extracellular]

2040. MAR09174
   itaconate [cytosol] -> itaconate [mitochondria] Closed in the default model.

2041. MAR09194
   agmatine [cytosol] <-> agmatine [mitochondria]

2042. MAR09675
   glycolate [mitochondria] <-> glycolate [cytosol]
   Rhea 29450, 29447

2043. MAR07705
   glycolate [cytosol] -> glycolate [peroxisome]
   MetaNetX MNXR100333 Closed in the default model.

2044. Diffusion of Glycolate
   glycolate [cytosol] <-> glycolate [extracellular]
   Rhea 29450, 29447; MetaNetX MNXR100333

2045. MAR09676
   indoleacetate [mitochondria] -> indoleacetate [cytosol] Closed in the default model.

2046. Transport of Indole-3-Acetate
   indoleacetate [cytosol] <-> indoleacetate [extracellular]

2047. MAR09677
   L-1-pyrroline-3-hydroxy-5-carboxylate [mitochondria] -> L-1-pyrroline-3-hydroxy-5-carboxylate [cytosol] Closed in the default model.

2048. MAR01135
   20-COOH-LTB4 [cytosol] <-> 20-COOH-LTB4 [peroxisome]

2049. MAR01144
   5-oxo-6-trans-LTB4 [cytosol] <-> 5-oxo-6-trans-LTB4 [peroxisome]

2050. MAR01172
   3-oxo-10(R)-hydroxy-octadeca-(6E,8E,12Z)-trienoate [cytosol] <-> 3-oxo-10(R)-hydroxy-octadeca-(6E,8E,12Z)-trienoate [peroxisome]

2051. MAR01188
   5-oxo-(6E)-12-epi-LTB4 [cytosol] <-> 5-oxo-(6E)-12-epi-LTB4 [peroxisome]

2052. MAR01214
   3-oxo-10(S)-hydroxy-octadeca-(6E,8E,12Z)-trienoate [cytosol] <-> 3-oxo-10(S)-hydroxy-octadeca-(6E,8E,12Z)-trienoate [peroxisome]

2053. MAR01242
   20-COOH-10,11-dihydro-LTB4 [cytosol] -> 20-COOH-10,11-dihydro-LTB4 [peroxisome] Closed in the default model.

2054. MAR01268
   10,11-dihydro-LTB4-CoA [cytosol] -> 10,11-dihydro-LTB4-CoA [peroxisome]

2055. MAR01283
   10,11-dihydro-12-epi-LTB4 [cytosol] -> 10,11-dihydro-12-epi-LTB4 [peroxisome] Closed in the default model.

2056. MAR01443
   (R)-mevalonate [cytosol] <-> (R)-mevalonate [peroxisome]
   Genes: SLC16A1
   Evidence: PMID 17180682
   MetaNetX MNXR105406

2057. MAR02067
   estrone-2,3-quinone [cytosol] <-> estrone-2,3-quinone [peroxisome]

2058. MAR02082
   estrone-3,4-quinone [cytosol] <-> estrone-3,4-quinone [peroxisome]

2059. MAR02093
   17beta-estradiol-3,4-quinone [cytosol] <-> 17beta-estradiol-3,4-quinone [peroxisome]

2060. MAR02104
   17beta-estradiol-2,3-quinone [cytosol] <-> 17beta-estradiol-2,3-quinone [peroxisome]

2061. MAR02407
   (6Z,9Z,12Z,15Z,18Z)-tetracosapentaenoyl-CoA [cytosol] <-> (6Z,9Z,12Z,15Z,18Z)-tetracosapentaenoyl-CoA [peroxisome]
   Genes: ABCD1

2062. MAR02509
   (6Z,9Z,12Z,15Z,18Z,21Z)-tetracosahexaenoyl-CoA [cytosol] <-> (6Z,9Z,12Z,15Z,18Z,21Z)-tetracosahexaenoyl-CoA [peroxisome]
   Genes: ABCD1

2063. MAR02547
   5-oxo-EPE [cytosol] <-> 5-oxo-EPE [peroxisome]

2064. MAR03008
   ATP [cytosol] + H2O [cytosol] + propanoyl-CoA [cytosol] -> ADP [cytosol] + H+ [cytosol] + Pi [cytosol] + propanoyl-CoA [peroxisome]
   Genes: IDH3G or PDZD4 or ABCD1 or SLC6A8 or PNCK or DUSP9 or SSR4 or SRPK3 or BCAP31 or PLXNB3 or L1CAM
   Evidence: PMID 18619829
   MetaNetX MNXR106312 Closed in the default model.

2065. MAR03017
   (13Z)-eicosenoyl-CoA [cytosol] + ATP [cytosol] + H2O [cytosol] -> (13Z)-eicosenoyl-CoA [peroxisome] + ADP [cytosol] + H+ [cytosol] + Pi [cytosol]
   Genes: IDH3G or PDZD4 or ABCD1 or SLC6A8 or PNCK or DUSP9 or SSR4 or SRPK3 or BCAP31 or PLXNB3 or L1CAM
   Evidence: PMID 18619829

2066. MAR03018
   tricosanoyl-CoA [cytosol] <-> tricosanoyl-CoA [peroxisome]
   Genes: ABCD1

2067. MAR03020
   (15Z)-tetracosenoyl-CoA [cytosol] -> (15Z)-tetracosenoyl-CoA [peroxisome]
   Genes: ABCD1

2068. MAR03021
   12,15,18,21-tetracosatetraenoyl-CoA [cytosol] <-> 12,15,18,21-tetracosatetraenoyl-CoA [peroxisome]
   Genes: ABCD1

2069. MAR03022
   hexacosanoyl-CoA [cytosol] <-> hexacosanoyl-CoA [peroxisome]
   Genes: ABCD1
   Evidence: PMID 18757502
   MetaNetX MNXR124347

2070. MAR03023
   hexacosenoyl-CoA [cytosol] -> hexacosenoyl-CoA [peroxisome]
   Genes: ABCD1

2071. MAR03024
   (9Z,12Z,15Z,18Z,21Z)-tetracosapentaenoyl-CoA [cytosol] <-> (9Z,12Z,15Z,18Z,21Z)-tetracosapentaenoyl-CoA [peroxisome]
   Genes: ABCD1

2072. MAR03025
   (9Z,12Z,15Z,18Z)-tetracosatetraenoyl-CoA [cytosol] <-> (9Z,12Z,15Z,18Z)-tetracosatetraenoyl-CoA [peroxisome]
   Genes: ABCD1

2073. MAR03473
   AMP [peroxisome] + ATP [cytosol] -> AMP [cytosol] + ATP [peroxisome]
   Genes: SLC25A17
   Evidence: PMID 16756494, 9874197, 12445829, 14598172, 18406340, 9759482
   MetaNetX MNXR96124

2074. MAR03947
   H2O2 [cytosol] <-> H2O2 [peroxisome]
   MetaNetX MNXR98640

2075. MAR03948
   isopentenyl-pPP [cytosol] <-> isopentenyl-pPP [peroxisome]

2076. MAR04469
   hydroxypyruvate [cytosol] -> hydroxypyruvate [peroxisome]
   MetaNetX MNXR100702 Closed in the default model.

2077. MAR04890
   H2O [cytosol] -> H2O [peroxisome]
   Evidence: PMID 3888072, 4684694
   Rhea 29670, 29667; MetaNetX MNXR98641 Closed in the default model.

2078. MAR04900
   O2 [cytosol] <-> O2 [peroxisome]
   MetaNetX MNXR102090

2079. MAR04908
   ADP [cytosol] + ATP [peroxisome] <-> ADP [peroxisome] + ATP [cytosol]
   Genes: NME1-NME2 or NME3 or NME4 or NME5 or NME7 or AK9 or NME6 or NME1 or NME2
   Evidence: PMID 1459, 18406340, 8132483, 14598172
   Rhea 35002, 34999; KEGG R00124; MetaNetX MNXR96123

2080. MAR04915
   CoA [cytosol] <-> CoA [peroxisome]
   Evidence: PMID 14598172
   MetaNetX MNXR96815

2081. MAR04924
   CO2 [cytosol] <-> CO2 [peroxisome]
   Evidence: PMID 3888072, 911815
   MetaNetX MNXR96810

2082. MAR04945
   formyl-CoA [cytosol] <-> formyl-CoA [peroxisome]
   Evidence: PMID 11300510, 16171773, 18288723, 3768436, 911815

2083. MAR05344
   H+ [cytosol] + Pi [cytosol] <-> H+ [peroxisome] + Pi [peroxisome]
   Evidence: PMID 8691743
   Rhea 29942, 29939; MetaNetX MNXR102871

2084. MAR05346
   PPi [cytosol] <-> PPi [peroxisome]
   Evidence: PMID 3031070, 6253473
   MetaNetX MNXR103112

2085. MAR05362
   propanoyl-CoA [cytosol] -> propanoyl-CoA [peroxisome]
   MetaNetX MNXR103102 Closed in the default model.

2086. MAR05453
   Na+ [cytosol] -> Na+ [peroxisome]
   MetaNetX MNXR101804 Closed in the default model.

2087. MAR07590
   acylglycerone-phosphate [cytosol] <-> acylglycerone-phosphate [peroxisome]
   MetaNetX MNXR95448

2088. MAR07596
   alkyl-glycerone-3-phosphate [cytosol] <-> alkyl-glycerone-3-phosphate [peroxisome]
   MetaNetX MNXR95616

2089. MAR07707
   glyoxalate [cytosol] <-> glyoxalate [peroxisome]
   MetaNetX MNXR100306

2090. MAR07771
   NAD+ [peroxisome] -> NAD+ [cytosol]
   MetaNetX MNXR101881 Closed in the default model.

2091. MAR07775
   NADH [cytosol] -> NADH [peroxisome]
   MetaNetX MNXR101881 Closed in the default model.

2092. MAR07777
   NADP+ [peroxisome] -> NADP+ [cytosol]
   MetaNetX MNXR101896

2093. MAR07779
   NADPH [cytosol] -> NADPH [peroxisome]
   MetaNetX MNXR101894

2094. MAR07782
   ADP [cytosol] -> ADP [peroxisome]
   MetaNetX MNXR95484 Closed in the default model.

2095. MAR07783
   AMP [cytosol] -> AMP [peroxisome]
   MetaNetX MNXR95830 Closed in the default model.

2096. MAR07785
   ATP [cytosol] -> ATP [peroxisome]
   MetaNetX MNXR96140 Closed in the default model.

2097. MAR07788
   FADH2 [cytosol] -> FADH2 [peroxisome]
   MetaNetX MNXR99212 Closed in the default model.

2098. MAR07790
   FAD [cytosol] -> FAD [peroxisome]
   MetaNetX MNXR99217 Closed in the default model.

2099. MAR08020
   1-piperideine-6-carboxylate [cytosol] -> 1-piperideine-6-carboxylate [peroxisome]
   MetaNetX MNXR104832 Closed in the default model.

2100. MAR08359
   acetaldehyde [cytosol] -> acetaldehyde [peroxisome]
   MetaNetX MNXR95212 Closed in the default model.

2101. MAR08414
   O2- [cytosol] <-> O2- [peroxisome]
   MetaNetX MNXR102089

2102. MAR08754
   hypoxanthine [cytosol] -> hypoxanthine [peroxisome]
   MetaNetX MNXR100749 Closed in the default model.

2103. MAR08756
   ethanol [cytosol] -> ethanol [peroxisome]
   Rhea 35270, 35267 Closed in the default model.

2104. MAR08860
   urate [peroxisome] -> urate [cytosol]
   MetaNetX MNXR105145 Closed in the default model.

2105. MAR08926
   NH3 [cytosol] <-> NH3 [peroxisome]
   MetaNetX MNXR101950

2106. MAR09181
   D-arginine [cytosol] <-> D-arginine [peroxisome]

2107. MAR09680
   OAA [peroxisome] <-> OAA [cytosol]

2108. Transport of Oxaloacetate, Proton Symport
   H+ [cytosol] + OAA [cytosol] -> H+ [extracellular] + OAA [extracellular]
   Evidence: PMID 10722937
   MetaNetX MNXR102100 Closed in the default model.

2109. MAR01090
   acetyl-CoA [cytosol] <-> acetyl-CoA [nucleus]
   MetaNetX MNXR95223

2110. MAR01095
   H+ [cytosol] -> H+ [nucleus]
   Rhea 34982, 34979 Closed in the default model.

2111. MAR04274
   deamido-NAD [cytosol] <-> deamido-NAD [nucleus]
   MetaNetX MNXR97625

2112. MAR04277
   NH3 [cytosol] <-> NH3 [nucleus]
   MetaNetX MNXR101950

2113. MAR04535
   CMP-N-acetylneuraminate [cytosol] <-> CMP-N-acetylneuraminate [nucleus]
   Genes: SLC35A1
   MetaNetX MNXR96802

2114. MAR04893
   H2O [cytosol] -> H2O [nucleus]
   Rhea 29670, 29667; MetaNetX MNXR98641 Closed in the default model.

2115. MAR04904
   O2 [cytosol] <-> O2 [nucleus]

2116. MAR04916
   CoA [cytosol] <-> CoA [nucleus]
   Evidence: PMID 14598172

2117. MAR05422
   PPi [cytosol] <-> PPi [nucleus]
   MetaNetX MNXR103112

2118. MAR05423
   CTP [cytosol] <-> CTP [nucleus]
   MetaNetX MNXR96946

2119. MAR06617
   thioredoxin [cytosol] <-> thioredoxin [nucleus]

2120. MAR06619
   oxidized thioredoxin [cytosol] <-> oxidized thioredoxin [nucleus]

2121. MAR07653
   5-pp-inspP5 [cytosol] -> 5-pp-inspP5 [nucleus]
   MetaNetX MNXR103117 Closed in the default model.

2122. MAR07664
   biocytin [cytosol] -> biocytin [nucleus]
   MetaNetX MNXR96263 Closed in the default model.

2123. MAR07712
   AMP [cytosol] <-> AMP [nucleus]

2124. MAR07763
   H2O2 [cytosol] <-> H2O2 [nucleus]
   MetaNetX MNXR98640

2125. MAR07764
   Pi [cytosol] <-> Pi [nucleus]
   Rhea 32826, 32823; MetaNetX MNXR102871

2126. MAR07765
   SAM [cytosol] <-> SAM [nucleus]
   MetaNetX MNXR95809

2127. MAR07767
   SAH [cytosol] <-> SAH [nucleus]
   MetaNetX MNXR95626

2128. MAR07773
   NAD+ [cytosol] <-> NAD+ [nucleus]
   MetaNetX MNXR101900

2129. MAR07786
   ATP [cytosol] <-> ATP [nucleus]
   MetaNetX MNXR96140

2130. MAR07792
   GTP [cytosol] <-> GTP [nucleus]
   MetaNetX MNXR100462

2131. MAR07795
   ITP [cytosol] -> ITP [nucleus]
   MetaNetX MNXR100893 Closed in the default model.

2132. MAR07796
   UTP [cytosol] <-> UTP [nucleus]
   Genes: (NUP160 and NUP133 and NUP37 and NUP98 and NUP107 and NUP43 and NUP85) or NUP50 or NUP188 or NUP93 or NUP88 or NUP155 or NUP153 or NUP214 or NUP210 or NUP42 or NUP54 or NUP58 or NUP210L or RANBP2 or NUP205 or NUP35 or NUP62CL or NUP62 or LENG9

2133. MAR07855
   dITP [cytosol] -> dITP [nucleus]
   MetaNetX MNXR97482 Closed in the default model.

2134. MAR07857
   dTTP [cytosol] -> dTTP [nucleus]
   MetaNetX MNXR97810 Closed in the default model.

2135. MAR07860
   dCTP [cytosol] <-> dCTP [nucleus]
   MetaNetX MNXR97205

2136. MAR07877
   dIDP [cytosol] -> dIDP [nucleus]
   MetaNetX MNXR97458 Closed in the default model.

2137. MAR08028
   [protein]-N6,N6,N6-trimethyl-L-lysine [nucleus] -> [protein]-N6,N6,N6-trimethyl-L-lysine [endoplasmic reticulum]
   MetaNetX MNXR102039

2138. MAR08082
   cGMP [cytosol] -> cGMP [nucleus]
   MetaNetX MNXR94849 Closed in the default model.

2139. MAR08412
   O2- [cytosol] <-> O2- [nucleus]
   MetaNetX MNXR102089